iPfal19 (maureencarey/paradigm): Fatty Acid Metabolism
Organism: Plasmodium falciparum 3D7
3 reactions and 2 genes.
The model file names no subsystems; reactions are grouped by the subsystem or pathway that their identifiers have in BiGG, VMH, KEGG or MetaCyc, so a group may be only a fragment of its pathway.

1. stearoyl-CoA 9-desaturase (DESAT16), EC 1.14.19.1
   H + Nicotinamide adenine dinucleotide phosphate reduced + O2 + Palmitoyl CoA n C160CoA → 2 H2O + Hexadecenoyl CoA n C161CoA + NADP+  (cytosol)
   Genes: SCD [PF3D7_0511200]

2. stearoyl-CoA 9-desaturase (DESAT18), EC 1.14.19.1
   H + Nicotinamide adenine dinucleotide phosphate reduced + O2 + Stearoyl CoA n C180CoA → 2 H2O + NADP+ + Octadecenoyl CoA n C181CoA  (cytosol)
   Genes: SCD [PF3D7_0511200]

3. phosphatidylcholine-sterol O-acyltransferase (LCAT1e)
   holesterol + Phosphatidylcholine → Lysophosphatidylcholine + Cholesterol ester  (cytosol)
   Genes: PL [PF3D7_0629300]